AGORA2 Helicobacter pylori NQ1707: Tetrahydrobiopterin metabolism
Organism: Helicobacter pylori NQ1707
3 reactions and 2 genes.
Reactions are grouped by the subsystem they have in other AGORA2 strains.

1. 6, 7-Dihydropteridine Reductase, EC 1.5.1.34
   6,7-dihydrobiopterin + H+ + NADH => NAD+ + 5,6,7,8-tetrahydrobiopterin  (cytoplasm)
   Genes: HPNQ1707_RS01920
   MetaNetX MNXR97436

2. GTP Cyclohydrolase I, EC 3.5.4.16
   GTP + H2O => 7,8-dihydroneopterin 3-triphosphate(4-) + Formate + H+  (cytoplasm)
   Genes: HPNQ1707_RS00040
   Rhea 17476; KEGG R00424; MetaNetX MNXR100453

3. NADPH:6, 7-Dihydropteridine Oxidoreductase Ec:1.5.1.34
   6,7-dihydrobiopterin + H+ + NADPH => NADP+ + 5,6,7,8-tetrahydrobiopterin  (cytoplasm)
   Genes: HPNQ1707_RS01920
   MetaNetX MNXR105334